AGORA2 Streptococcus mutans TCI 92, a genome-scale metabolic model of Streptococcus mutans TCI 92: subsystems with one or two reactions

- 2-Hydroxymuconate <-> 4-Oxalocrotonate in the cytosol. 4-oxalocrotonate tautomerase (EC 5.3.2.6), encoded by K5K_RS0104920.
- 2-Carboxy-2,5-dihydro-5-oxofuran-2-acetate + H+ -> 5-Oxo-4,5-dihydrofuran-2-acetate + CO2 in the cytosol. 4-carboxymuconolactone decarboxylase (EC 4.1.1.44), encoded by (WP_002263342.1 or K5K_RS0103070) or WP_002262054.1.
Subsystem: Benzoate degradation

- ATP + Dimethylallyl diphosphate + H+ <-> Isopentenyladenosine-5-triphosphate + Diphosphate in the cytosol. 2-Isopentenyl-diphosphate:ATP delta2-isopentenyltransferase, encoded by WP_002268764.1 or K5K_RS0104330.
- ADP + Dimethylallyl diphosphate + H+ <-> Isopnetenyladenosine-5-diphosphate + Diphosphate in the cytosol. 2-Isopentenyl-diphosphate:ADP delta2-isopentenyltransferase, encoded by K5K_RS0104330 or WP_002268764.1.
Subsystem: Zeatin biosynthesis

- 4-nitrophenyl phosphate(2-) + H2O -> H+ + phosphate + 4-Hydroxynitrobenzene, p-Nitrophenol in the cytosol. 4-Nitrophenyl phosphate phosphohydrolase (EC 3.1.3.1, 3.1.3.2, 3.1.3.41), encoded by WP_002261929.1.
- Benzamide + H2O -> benzoate + Ammonium in the cytosol. Acylamide aminohydrolase (EC 3.5.1.4), encoded by K5K_RS0108755.
Subsystem: Aminobenzoate degradation

- Acetyl-CoA + cortisol <-> CoA + Hydrocortisone acetate in the cytosol. Acetyl-CoA:cortisol O-acetyltransferase, encoded by cysE.
Subsystem: Steroid metabolism

- 8-Amino-7-oxononanoate + S-Adenosyl-L-methionine <-> S-Adenosyl-4-methylthio-2-oxobutanoate + 7,8-Diaminononanoate in the cytosol. adenosylmethionine-8-amino-7-oxononanoate transaminase (EC 2.6.1.62), encoded by K5K_RS0101680.
- Holocarboxylase (biotin covalent bound to Lys residue of apoC) + ATP + Bicarbonate -> ADP + Carboxybiotin-carboxyl-carrier protein + H+ + phosphate in the cytosol. biotin-carboxyl-carrier-protein:carbon-dioxide ligase (ADP-forming), encoded by (K5K_RS0107120 and K5K_RS0107870 and K5K_RS0107860 and unknown gene) or WP_002263391.1.
Subsystem: Biotin metabolism

- L-ascorbate-6-phosphate + H2O -> 3-keto-L-gulonate-6-phosphate + H+ in the cytosol. L-ascorbate 6-phosphate lactonase (EC 3.1.1.-), encoded by K5K_RS0101260.
- D-Galactarate -> 5-Dehydro-4-deoxy-D-glucarate + H2O in the cytosol. galactarate dehydratase (EC 4.2.1.42), encoded by K5K_RS0106565 or WP_002263087.1.
Subsystem: Ascorbate and aldarate metabolism

- Biuret + H2O <-> Allophanate + Ammonium in the cytosol. biuret amidohydrolase, encoded by WP_002263599.1 or K5K_RS0100670.
- Biuret + H2O + H+ <-> CO2 + Ammonium + Urea in the cytosol. Biuret amidohydrolase, encoded by WP_002263599.1 or K5K_RS0100670.
Subsystem: Atrazine degradation

- (3S)-Citryl-CoA <-> Acetyl-CoA + H+ + Oxaloacetate in the cytosol. (3S)-citryl-CoA oxaloacetate-lyase (acetyl-CoA-forming), encoded by WP_002262547.1.
- 2-Oxobutanoate + CO2 <-> H+ + Methyloxaloacetate in the cytosol. methyloxaloacetate carboxy-lyase (2-oxobutanoate-forming), encoded by WP_019319385.1 or K5K_RS0104190.
Subsystem: C5-branched dibasic acid metabolism

- 4-Methylmuconolactone <-> 3-Methylmuconolactone in the cytosol. 4-Carboxymethyl-4-methylbut-2-en-1,4-olide methylmutase, encoded by WP_002263390.1.
Subsystem: Toluene degradation

- hydroxymethylglutathione + NAD+ <-> S-formylglutathionate(1-) + H+ + NADH in the cytosol. formaldehyde dehydrogenase (EC 1.1.1, 1.1.1.284), encoded by WP_002263486.1 or K5K_RS0100565.
- S-(hydroxymethyl)glutathione(1-) + NADP+ <-> S-formylglutathionate(1-) + H+ + NADPH in the cytosol. S-(hydroxymethyl)glutathione:NADP+ oxidoreductase (EC 1.1.1.284), encoded by K5K_RS0100565 or WP_002263486.1.
Subsystem: Methane metabolism

- Glycodeoxycholic Acid + H2O -> deoxycholic acid + Glycine + H+ in the extracellular space. Glycodeoxycholate hydrolysis by bile salt hydrolase (EC 3.5.1.24), encoded by WP_019322886.1 or K5K_RS0103110 or WP_002263319.1.
- H2O + Taurodeoxycholic acid -> deoxycholic acid + Taurine in the extracellular space. Taurodeoxycholate hydrolysis by bile salt hydrolase (EC 3.5.1.24), encoded by WP_002263319.1 or WP_019322886.1 or K5K_RS0103110.
Subsystem: Bile acid metabolism

- L-Glutamyl-tRNA(Glu) + H+ + NADPH -> L-Glutamate 1-semialdehyde + NADP+ + tRNA (Glu) in the cytosol. glutamyl-tRNA reductase (EC 1.2.1.70), no gene assigned.
- ATP + L-glutamate + tRNA (Glu) -> AMP + L-Glutamyl-tRNA(Glu) + Diphosphate in the cytosol. Glutamyl-tRNA synthetase (EC 6.1.1.17), encoded by K5K_RS0101435.
Subsystem: tRNA Charging

- H2O + NAD+ + trans-Citral <-> Geranic acid + 2 H+ + NADH in the cytosol. geranial:NAD+ oxidoreductase, encoded by K5K_RS0104420 or I6L88_RS04405.
Subsystem: Geraniol degradation

- H2O + Isochorismate -> 2,3-Dihydro-2,3-dihydroxybenzoate + Pyruvate in the cytosol. isochorismatase (EC 3.3.2.1), encoded by WP_002265790.1 or WP_002268947.1.
Subsystem: Biosynthesis of siderophore group nonribosomal peptides

- Protein serine <-> [Protein]-D-serine in the cytosol. [Protein]-L-serine epimerase, encoded by WP_002262556.1 or K5K_RS0107780.
- ATP + Protein histidine -> ADP + H+ + Protein N-pros-phosphohistidine in the cytosol. ATP:protein-L-histidine N(pi)-phosphotransferase, encoded by I6L88_RS00060 or K5K_RS0105920 or WP_019322079.1 or K5K_RS0108945.
Subsystem: Histone phosphorylation

- cis-2-Methyl-5-isopropylhexa-2,5-dienal + H2O + NAD+ <-> cis-2-Methyl-5-isopropylhexa-2,5-dienoic acid + 2 H+ + NADH in the cytosol. cis-2-Methyl-5-isopropylhexa-2,5-dienal dehydrogenase, encoded by K5K_RS0104420 or I6L88_RS04405.
- H2O + NAD+ + trans-2-Methyl-5-isopropylhexa-2,5-dienal <-> 2 H+ + NADH + trans-2-Methyl-5-isopropylhexa-2,5-dienoic acid in the cytosol. trans-2-Methyl-5-isopropylhexa-2,5-dienal dehydrogenase, encoded by K5K_RS0104420 or I6L88_RS04405.
Subsystem: Limonene and pinene degradation

- H2O + N-Methyl-2-oxoglutaramate <-> 2-Oxoglutarate + methylammonium in the cytosol. N-Methyl-2-oxoglutaramate methylamidohydrolase, encoded by WP_002263274.1 or K5K_RS0103180.
Subsystem: Primary amine metabolism

- (Z)-Phenylacetaldehyde oxime <-> Benzyl cyanide + H2O in the cytosol. (Z)-phenylacetaldehyde-oxime hydro-lyase, encoded by WP_002264942.1 or K5K_RS0108295.
Subsystem: Cyanoamino acid metabolism

- H2O + Diphosphate -> H+ + 2 phosphate in the cytosol. Inorganic Diphosphatase (EC 3.6.1.1), encoded by I6L88_RS01335 or K5K_RS0107630.
Subsystem: Oxidative phosphorylation

- ATP + Lipoate <-> lipoyl-AMP(1-) + Diphosphate in the cytosol. RE1944 (EC 2.3.1.65), encoded by K5K_RS0100615.
Subsystem: Lipoate metabolism

- H2O + Sedoheptulose 1,7-bisphosphate -> phosphate + Sedoheptulose 7-phosphate in the cytosol. Sedoheptulose 1,7-bisphosphate 1-phosphohydrolase, encoded by K5K_RS0106695.
Subsystem: Carbon fixation in photosynthetic organisms

- H2O + Se-Adenosylselenohomocysteine -> Adenosine + Selenohomocysteine in the cytosol. Se-Adenosylselenohomocysteine Hydrolase (EC 3.3.1.1), encoded by WP_002268947.1 or WP_002265790.1.
Subsystem: Selenoamino acid metabolism

- 2 H+ + 2 superoxide -> Hydrogen peroxide + O2 in the cytosol. Superoxide Dismutase (EC 1.15.1.1), encoded by K5K_RS0102820.
- Hydrogen peroxide + Reduced thioredoxin -> 2 H2O + Oxidized thioredoxin in the cytosol. hydrogen peroxide reductase (thioredoxin) (EC 1.11.1.7), encoded by WP_002262179.1 or K5K_RS0108455.
Subsystem: ROS detoxification

- H2O + Hypotaurine + NAD+ <-> H+ + NADH + Taurine in the cytosol. Hypotaurine:NAD+ Oxidoreductase, encoded by gorA.
- L-arginine + Taurine <-> Ornithine + Taurocyamine in the cytosol. L-arginine:taurine amidinotransferase, encoded by K5K_RS0102205.
Subsystem: Taurine and hypotaurine metabolism

- ATP + Dephospho-CoA + H+ <-> Adenine + 2-(5-triphosphoribosyl)-3-dephospho-CoA in the cytosol. triphosphoribosyl-dephospho-CoA synthase, encoded by K5K_RS0103855 or K5K_RS0107570 or WP_002263708.1 or upp.
Subsystem: Others

- N-[(R)-pantothenoyl]-L-cysteinate + ATP <-> N-((R)-4-Phosphopantothenoyl)-L-cysteine + ADP + H+ in the cytosol. ATP:Pantothenate 4-Phosphotransferase (EC 2.7.1.33), encoded by K5K_RS0105095.
Subsystem: CoA catabolism

- NAD+ + 5beta-cholestane-3alpha,7alpha,26-triol <-> H+ + NADH + 3alpha,7alpha-dihydroxy-5beta-cholestan-26-al in the cytosol. Alcohol Dehydrogenase Bile Acid Biosynthesis, encoded by K5K_RS0100685 or K5K_RS0108450.
Subsystem: Bile acid synthesis